One subsystem of EMBL GEMs Mycoplasma pneumoniae M129, a genome-scale metabolic model of Mycoplasma pneumoniae M129: 25 reactions and 2 genes.
The model file names no subsystems; reactions are grouped by the subsystem or pathway that their identifiers have in BiGG, VMH, KEGG or MetaCyc, so a group may be only a fragment of its pathway.

1. 2-Acyl-sn-glycero-3-phosphoethanolamine (n-C12:0) transporter via facilitated diffusion (periplasm)
   2-Acyl-sn-glycero-3-phosphoethanolamine (n-C12:0) [periplasm] -> 2-Acyl-sn-glycero-3-phosphoethanolamine (n-C12:0) [cytosol]

2. 2-Acyl-sn-glycero-3-phosphoethanolamine (n-C14:0) transporter via facilitated diffusion (periplasm)
   2-Acyl-sn-glycero-3-phosphoethanolamine (n-C14:0) [periplasm] -> 2-Acyl-sn-glycero-3-phosphoethanolamine (n-C14:0) [cytosol]

3. 2-Acyl-sn-glycero-3-phosphoethanolamine (n-C14:1) transporter via facilitated diffusion (periplasm)
   2-Acyl-sn-glycero-3-phosphoethanolamine (n-C14:1) [periplasm] -> 2-Acyl-sn-glycero-3-phosphoethanolamine (n-C14:1) [cytosol]

4. 2-Acyl-sn-glycero-3-phosphoethanolamine (n-C16:0) transporter via facilitated diffusion (periplasm)
   2-Acyl-sn-glycero-3-phosphoethanolamine (n-C16:0) [periplasm] -> 2-Acyl-sn-glycero-3-phosphoethanolamine (n-C16:0) [cytosol]

5. 2-Acyl-sn-glycero-3-phosphoethanolamine (n-C16:1) transporter via facilitated diffusion (periplasm)
   2-Acyl-sn-glycero-3-phosphoethanolamine (n-C16:1) [periplasm] -> 2-Acyl-sn-glycero-3-phosphoethanolamine (n-C16:1) [cytosol]

6. 2-Acyl-sn-glycero-3-phosphoethanolamine (n-C18:0) transporter via facilitated diffusion (periplasm)
   2-Acyl-sn-glycero-3-phosphoethanolamine (n-C18:0) [periplasm] -> 2-Acyl-sn-glycero-3-phosphoethanolamine (n-C18:0) [cytosol]

7. 2-Acyl-sn-glycero-3-phosphoethanolamine (n-C18:1) transporter via facilitated diffusion (periplasm)
   2-Acyl-sn-glycero-3-phosphoethanolamine (n-C18:1) [periplasm] -> 2-Acyl-sn-glycero-3-phosphoethanolamine (n-C18:1) [cytosol]

8. L-ascorbate transport via PEP:Pyr PTS (periplasm)
   Phosphoenolpyruvate [cytosol] + L-Ascorbate [periplasm] -> L-ascorbate-6-phosphate [cytosol] + Pyruvate [cytosol]

9. Ethanol reversible transport via diffusion (periplasm)
   Ethanol [periplasm] <-> Ethanol [cytosol]
   Genes: none (spontaneous)

10. Formaldehyde transport via diffusion (periplasm)
   Formaldehyde [periplasm] <-> Formaldehyde [cytosol]
   Genes: none (spontaneous)

11. Iron (III) transport via ABC system (GTP) (periplasm)
   GTP [cytosol] + H2O [cytosol] + Fe3+ [periplasm] -> Fe3+ [cytosol] + GDP [cytosol] + H+ [cytosol] + Phosphate [cytosol]
   Genes: NP_109714.1

12. Sn-glycerol-3-phosphoglycerol transport via ABC system (periplasm)
   ATP [cytosol] + H2O [cytosol] + Glycerophosphoglycerol [periplasm] -> ADP [cytosol] + Glycerophosphoglycerol [cytosol] + H+ [cytosol] + Phosphate [cytosol]

13. Glycerol transport via channel (periplasm)
   Glycerol [cytosol] <-> Glycerol [periplasm]
   Genes: none (spontaneous)

14. H2O transport via diffusion (periplasm)
   H2O [periplasm] <-> H2O [cytosol]
   Genes: none (spontaneous)

15. ICITt kt
   H+ [periplasm] + Isocitrate [periplasm] <-> H+ [cytosol] + Isocitrate [cytosol]

16. Phosphatidylethanolamine transport via ABC system (n-C12:0, periplasm)
   ATP [cytosol] + H2O [cytosol] + Phosphatidylethanolamine (didodecanoyl, n-C12:0) [cytosol] -> ADP [cytosol] + H+ [cytosol] + Phosphate [cytosol] + Phosphatidylethanolamine (didodecanoyl, n-C12:0) [periplasm]
   Genes: NP_109707.1

17. Phosphatidylethanolamine transport via ABC system (n-C14:0, periplasm)
   ATP [cytosol] + H2O [cytosol] + Phosphatidylethanolamine (ditetradecanoyl, n-C14:0) [cytosol] -> ADP [cytosol] + H+ [cytosol] + Phosphate [cytosol] + Phosphatidylethanolamine (ditetradecanoyl, n-C14:0) [periplasm]
   Genes: NP_109707.1

18. Phosphatidylethanolamine transport via ABC system (n-C14:1, periplasm)
   ATP [cytosol] + H2O [cytosol] + Phosphatidylethanolamine (ditetradec-7-enoyl, n-C14:1) [cytosol] -> ADP [cytosol] + H+ [cytosol] + Phosphate [cytosol] + Phosphatidylethanolamine (ditetradec-7-enoyl, n-C14:1) [periplasm]
   Genes: NP_109707.1

19. Phosphatidylethanolamine transport via ABC system (n-C16:0, periplasm)
   ATP [cytosol] + H2O [cytosol] + Phosphatidylethanolamine (dihexadecanoyl, n-C16:0) [cytosol] -> ADP [cytosol] + H+ [cytosol] + Phosphate [cytosol] + Phosphatidylethanolamine (dihexadecanoyl, n-C16:0) [periplasm]
   Genes: NP_109707.1

20. Phosphatidylethanolamine transport via ABC system (n-C16:1, periplasm)
   ATP [cytosol] + H2O [cytosol] + Phosphatidylethanolamine (dihexadec-9enoyl, n-C16:1) [cytosol] -> ADP [cytosol] + H+ [cytosol] + Phosphate [cytosol] + Phosphatidylethanolamine (dihexadec-9enoyl, n-C16:1) [periplasm]
   Genes: NP_109707.1

21. Phosphatidylethanolamine transport via ABC system (n-C18:0, periplasm)
   ATP [cytosol] + H2O [cytosol] + Phosphatidylethanolamine (dioctadecanoyl, n-C18:0) [cytosol] -> ADP [cytosol] + H+ [cytosol] + Phosphate [cytosol] + Phosphatidylethanolamine (dioctadecanoyl, n-C18:0) [periplasm]
   Genes: NP_109707.1

22. Phosphatidylethanolamine transport via ABC system (n-C18:1, periplasm)
   ATP [cytosol] + H2O [cytosol] + Phosphatidylethanolamine (dioctadec-11-enoyl, n-C18:1) [cytosol] -> ADP [cytosol] + H+ [cytosol] + Phosphate [cytosol] + Phosphatidylethanolamine (dioctadec-11-enoyl, n-C18:1) [periplasm]
   Genes: NP_109707.1

23. L-Prolinylglycine (Pro-Gly) transport via ABC system (periplasm)
   ATP [cytosol] + H2O [cytosol] + L-Prolinylglycine [periplasm] -> ADP [cytosol] + H+ [cytosol] + Phosphate [cytosol] + L-Prolinylglycine [cytosol]

24. Putrescine/ornithine antiporter (periplasm)
   Ornithine [cytosol] + Putrescine [periplasm] <-> Putrescine [cytosol] + Ornithine [periplasm]

25. Quinateproton symport transport
   H+ [periplasm] + Quinate [periplasm] -> H+ [cytosol] + Quinate [cytosol]

Genes: NP_109714.1, NP_109707.1

Subsystem: Transport, Inner Membrane